# Oxidative phosphorylation - Streptococcus suis A7 (serotype 2)
KEGG pathway ssf00190
Organism: Streptococcus suis A7 (serotype 2) (Prokaryotes > Bacteria > Bacilli > Streptococcus)
Derived from the reference map by orthology, which does not show that the pathway is active here.
Class: Metabolism > Energy metabolism

[Genes]
  SSUA7_1583: NADH dehydrogenase, FAD-containing subunit [K03885; EC 1.6.5.9]
  SSUA7_1029: F0F1 ATP synthase subunit alpha [K02111; EC 7.1.2.2, 7.2.2.1]
  SSUA7_1027: F0F1 ATP synthase subunit beta [K02112; EC 7.1.2.2, 7.2.2.1]
  SSUA7_1028: F0F1 ATP synthase subunit gamma [K02115]
  SSUA7_1030: F0F1 ATP synthase subunit delta [K02113]
  atpC (SSUA7_1026): F0F1-type ATP synthase, epsilon subunit [K02114]
  atpB (SSUA7_1032): ATP synthase A chain [K02108]
  SSUA7_1031: F0F1-type ATP synthase, subunit b [K02109]
  SSUA7_1033: F0F1 ATP synthase subunit C [K02110]
  SSUA7_0883: hypothetical protein [K01507; EC 3.6.1.1]
  SSUA7_1498: putative manganese-dependent inorganic pyrophosphatase [K15986; EC 3.6.1.1]

[Compounds on the reference map, across all species]
H2O; ATP; NAD+; NADH; Oxygen; ADP; Orthophosphate; Diphosphate; Succinate; FMN; H+; Fumarate; Ubiquinol; Ubiquinone; Cytochrome c; Triphosphate

[Modules complete in this genome]
  F-type ATPase, prokaryotes and chloroplasts (M00157)
